Pathway: Metabolic pathways - Caldicellulosiruptor acetigenus 6A (part 1 of 4)
KEGG pathway clc01100
Organism: Caldicellulosiruptor acetigenus 6A (Prokaryotes > Bacteria > other Bacillota > Caldicellulosiruptor)
Genes are placed on KEGG's reference pathway by orthology. The organism may not use every step.
Class: Pathway map

[Valine/isoleucine biosynthesis, pyruvate => valine / 2-oxobutanoate => isoleucine (module M00019, complete in this genome)]
Step 1: Pyruvate <=> (S)-2-Acetolactate. (S)-2-Acetolactate + CO2 <=> 2 Pyruvate (R00226, EC 2.2.1.6). Catalysed by acetolactate synthase I/II/III large subunit: Calla_0902, Calla_1219; acetolactate synthase I/III small subunit: Calla_1218.
Step 2: (S)-2-Acetolactate <=> 3-Hydroxy-3-methyl-2-oxobutanoic acid (R05071, EC 1.1.1.86). Catalysed by ketol-acid reductoisomerase: Calla_1217.
Step 3: 3-Hydroxy-3-methyl-2-oxobutanoic acid => (R)-2,3-Dihydroxy-3-methylbutanoate. (R)-2,3-Dihydroxy-3-methylbutanoate + NADP+ <=> 3-Hydroxy-3-methyl-2-oxobutanoic acid + NADPH + H+ (R04440, EC 1.1.1.86). Catalysed by ketol-acid reductoisomerase: Calla_1217.
  Alternative to steps 2-3: (S)-2-Acetolactate => (R)-2,3-Dihydroxy-3-methylbutanoate. (R)-2,3-Dihydroxy-3-methylbutanoate + NADP+ <=> (S)-2-Acetolactate + NADPH + H+ (R04439, EC 1.1.1.86). Catalysed by ketol-acid reductoisomerase: Calla_1217.
Step 4: (R)-2,3-Dihydroxy-3-methylbutanoate <=> 3-Methyl-2-oxobutanoic acid. (R)-2,3-Dihydroxy-3-methylbutanoate <=> 3-Methyl-2-oxobutanoic acid + H2O (R04441, EC 4.2.1.9). Catalysed by dihydroxy-acid dehydratase: Calla_0903.
Step 5: 3-Methyl-2-oxobutanoic acid <=> L-Valine. L-Valine + 2-Oxoglutarate <=> 3-Methyl-2-oxobutanoic acid + L-Glutamate (R01214, EC 2.6.1.42). Catalysed by branched-chain amino acid aminotransferase: Calla_0904.
Step 6: New starting compound: 2-Oxobutanoate <=> (S)-2-Aceto-2-hydroxybutanoate. Pyruvate + 2-Oxobutanoate <=> (S)-2-Aceto-2-hydroxybutanoate + CO2 (R08648, EC 2.2.1.6). Catalysed by acetolactate synthase I/II/III large subunit: Calla_0902, Calla_1219; acetolactate synthase I/III small subunit: Calla_1218.
Step 7: (S)-2-Aceto-2-hydroxybutanoate <=> (R)-3-Hydroxy-3-methyl-2-oxopentanoate (R05069, EC 1.1.1.86). Catalysed by ketol-acid reductoisomerase: Calla_1217.
Step 8: (R)-3-Hydroxy-3-methyl-2-oxopentanoate => (R)-2,3-Dihydroxy-3-methylpentanoate. (R)-2,3-Dihydroxy-3-methylpentanoate + NADP+ <=> (R)-3-Hydroxy-3-methyl-2-oxopentanoate + NADPH + H+ (R05068, EC 1.1.1.86). Catalysed by ketol-acid reductoisomerase: Calla_1217.
Step 9: (R)-2,3-Dihydroxy-3-methylpentanoate <=> (S)-3-Methyl-2-oxopentanoic acid. (R)-2,3-Dihydroxy-3-methylpentanoate <=> (S)-3-Methyl-2-oxopentanoic acid + H2O (R05070, EC 4.2.1.9). Catalysed by dihydroxy-acid dehydratase: Calla_0903.
Step 10: (S)-3-Methyl-2-oxopentanoic acid <=> L-Isoleucine. L-Isoleucine + 2-Oxoglutarate <=> (S)-3-Methyl-2-oxopentanoic acid + L-Glutamate (R02199, EC 2.6.1.42). Catalysed by branched-chain amino acid aminotransferase: Calla_0904.

[De novo purine biosynthesis, PRPP + glutamine => IMP (module M00048, complete in this genome)]
Step 1: 5-Phospho-alpha-D-ribose 1-diphosphate + L-Glutamine <=> 5-Phosphoribosylamine. 5-Phosphoribosylamine + Diphosphate + L-Glutamate <=> L-Glutamine + 5-Phospho-alpha-D-ribose 1-diphosphate + H2O (R01072, EC 2.4.2.14). Catalysed by amidophosphoribosyltransferase: Calla_0818.
Step 2: 5-Phosphoribosylamine <=> 5'-Phosphoribosylglycinamide. ATP + 5-Phosphoribosylamine + Glycine <=> ADP + Orthophosphate + 5'-Phosphoribosylglycinamide (R04144, EC 6.3.4.13). Catalysed by phosphoribosylamine---glycine ligase: Calla_0814.
Step 3: 5'-Phosphoribosylglycinamide <=> 5'-Phosphoribosyl-N-formylglycinamide. 10-Formyltetrahydrofolate + 5'-Phosphoribosylglycinamide <=> Tetrahydrofolate + 5'-Phosphoribosyl-N-formylglycinamide (R04325, EC 2.1.2.2). Catalysed by phosphoribosylglycinamide formyltransferase 1: Calla_0816.
Step 4: 5'-Phosphoribosyl-N-formylglycinamide <=> 2-(Formamido)-N1-(5'-phosphoribosyl)acetamidine. ATP + 5'-Phosphoribosyl-N-formylglycinamide + L-Glutamine + H2O <=> ADP + Orthophosphate + 2-(Formamido)-N1-(5'-phosphoribosyl)acetamidine + L-Glutamate (R04463, EC 6.3.5.3). Catalysed by phosphoribosylformylglycinamidine synthase subunit PurS: Calla_0821; phosphoribosylformylglycinamidine synthase subunit PurQ / glutaminase: Calla_0820; phosphoribosylformylglycinamidine synthase subunit PurL: Calla_0819.
Step 5: 2-(Formamido)-N1-(5'-phosphoribosyl)acetamidine <=> Aminoimidazole ribotide. ATP + 2-(Formamido)-N1-(5'-phosphoribosyl)acetamidine <=> ADP + Orthophosphate + Aminoimidazole ribotide (R04208, EC 6.3.3.1). Catalysed by phosphoribosylformylglycinamidine cyclo-ligase: Calla_0817.
Step 6: Aminoimidazole ribotide <=> 5-Carboxyamino-1-(5-phospho-D-ribosyl)imidazole. ATP + Aminoimidazole ribotide + HCO3- <=> ADP + Orthophosphate + 5-Carboxyamino-1-(5-phospho-D-ribosyl)imidazole (R07404, EC 6.3.4.18). Catalysed by 5-(carboxyamino)imidazole ribonucleotide synthase: Calla_0586.
Step 7: 5-Carboxyamino-1-(5-phospho-D-ribosyl)imidazole <=> 1-(5-Phospho-D-ribosyl)-5-amino-4-imidazolecarboxylate (R07405, EC 5.4.99.18). Catalysed by 5-(carboxyamino)imidazole ribonucleotide mutase: Calla_0587.
Step 8: 1-(5-Phospho-D-ribosyl)-5-amino-4-imidazolecarboxylate <=> 1-(5'-Phosphoribosyl)-5-amino-4-(N-succinocarboxamide)-imidazole. ATP + 1-(5-Phospho-D-ribosyl)-5-amino-4-imidazolecarboxylate + L-Aspartate <=> ADP + Orthophosphate + 1-(5'-Phosphoribosyl)-5-amino-4-(N-succinocarboxamide)-imidazole (R04591, EC 6.3.2.6). Catalysed by phosphoribosylaminoimidazole-succinocarboxamide synthase: Calla_0822.
Step 9: 1-(5'-Phosphoribosyl)-5-amino-4-(N-succinocarboxamide)-imidazole <=> 1-(5'-Phosphoribosyl)-5-amino-4-imidazolecarboxamide. 1-(5'-Phosphoribosyl)-5-amino-4-(N-succinocarboxamide)-imidazole <=> Fumarate + 1-(5'-Phosphoribosyl)-5-amino-4-imidazolecarboxamide (R04559, EC 4.3.2.2). Catalysed by adenylosuccinate lyase: Calla_0541.
Step 10: 1-(5'-Phosphoribosyl)-5-amino-4-imidazolecarboxamide <=> 1-(5'-Phosphoribosyl)-5-formamido-4-imidazolecarboxamide. 10-Formyltetrahydrofolate + 1-(5'-Phosphoribosyl)-5-amino-4-imidazolecarboxamide <=> Tetrahydrofolate + 1-(5'-Phosphoribosyl)-5-formamido-4-imidazolecarboxamide (R04560, EC 2.1.2.3). Catalysed by phosphoribosylaminoimidazolecarboxamide formyltransferase / IMP cyclohydrolase: Calla_0815.
Step 11: 1-(5'-Phosphoribosyl)-5-formamido-4-imidazolecarboxamide <=> IMP. IMP + H2O <=> 1-(5'-Phosphoribosyl)-5-formamido-4-imidazolecarboxamide (R01127, EC 3.5.4.10). Catalysed by phosphoribosylaminoimidazolecarboxamide formyltransferase / IMP cyclohydrolase: Calla_0815.

[Glycolysis (Embden-Meyerhof pathway), glucose => pyruvate (module M00001, complete in this genome)]
Step 1: alpha-D-Glucose <=> alpha-D-Glucose 6-phosphate. ATP + alpha-D-Glucose <=> ADP + alpha-D-Glucose 6-phosphate (R01786, EC 2.7.1.2). Catalysed by glucokinase: Calla_0291, Calla_0317.
Step 2: alpha-D-Glucose 6-phosphate <=> D-Fructose 6-phosphate (R13199, EC 5.3.1.9). Catalysed by glucose/mannose-6-phosphate isomerase: Calla_1780.
Step 3: D-Fructose 6-phosphate <=> D-Fructose 1,6-bisphosphate. ATP + D-Fructose 6-phosphate <=> ADP + D-Fructose 1,6-bisphosphate (R00756, EC 2.7.1.11). Catalysed by 6-phosphofructokinase 1: Calla_0653; ATP-dependent phosphofructokinase / diphosphate-dependent phosphofructokinase: Calla_1483.
Step 4: D-Fructose 1,6-bisphosphate <=> Glycerone phosphate + D-Glyceraldehyde 3-phosphate (R01068, EC 4.1.2.13). Catalysed by fructose-bisphosphate aldolase, class II: Calla_0041, Calla_0371, Calla_1778.
Step 5: Glycerone phosphate <=> D-Glyceraldehyde 3-phosphate. D-Glyceraldehyde 3-phosphate <=> Glycerone phosphate (R01015, EC 5.3.1.1). Catalysed by triosephosphate isomerase (TIM): Calla_0776.
Step 6: D-Glyceraldehyde 3-phosphate <=> 3-Phospho-D-glyceroyl phosphate. D-Glyceraldehyde 3-phosphate + Orthophosphate + NAD+ <=> 3-Phospho-D-glyceroyl phosphate + NADH + H+ (R01061, EC 1.2.1.12). Catalysed by glyceraldehyde 3-phosphate dehydrogenase (phosphorylating): Calla_0777.
Step 7: 3-Phospho-D-glyceroyl phosphate <=> 3-Phospho-D-glycerate. ATP + 3-Phospho-D-glycerate <=> ADP + 3-Phospho-D-glyceroyl phosphate (R01512, EC 2.7.2.3). Catalysed by phosphoglycerate kinase: Calla_0776.
Step 8: 3-Phospho-D-glycerate <=> 2-Phospho-D-glycerate. 2-Phospho-D-glycerate <=> 3-Phospho-D-glycerate (R01518, EC 5.4.2.12). Catalysed by 2,3-bisphosphoglycerate-independent phosphoglycerate mutase: Calla_0775.
Step 9: 2-Phospho-D-glycerate <=> Phosphoenolpyruvate. 2-Phospho-D-glycerate <=> Phosphoenolpyruvate + H2O (R00658, EC 4.2.1.11). Catalysed by enolase 1/2/3: Calla_0774.
Step 10: Phosphoenolpyruvate <=> Pyruvate. ATP + Pyruvate <=> ADP + Phosphoenolpyruvate (R00200, EC 2.7.1.40). Catalysed by pyruvate kinase: Calla_0654.

[Lysine biosynthesis, DAP aminotransferase pathway, aspartate => lysine (module M00527, complete in this genome)]
Step 1: L-Aspartate <=> 4-Phospho-L-aspartate. ATP + L-Aspartate <=> ADP + 4-Phospho-L-aspartate (R00480, EC 2.7.2.4). Catalysed by aspartate kinase: Calla_1594.
Step 2: 4-Phospho-L-aspartate <=> L-Aspartate 4-semialdehyde. L-Aspartate 4-semialdehyde + Orthophosphate + NADP+ <=> 4-Phospho-L-aspartate + NADPH + H+ (R02291, EC 1.2.1.11). Catalysed by aspartate-semialdehyde dehydrogenase: Calla_0546.
Step 3: L-Aspartate 4-semialdehyde <=> (2S,4S)-4-Hydroxy-2,3,4,5-tetrahydrodipicolinate. L-Aspartate 4-semialdehyde + Pyruvate <=> (2S,4S)-4-Hydroxy-2,3,4,5-tetrahydrodipicolinate + H2O (R10147, EC 4.3.3.7). Catalysed by 4-hydroxy-tetrahydrodipicolinate synthase: Calla_0545.
Step 4: (2S,4S)-4-Hydroxy-2,3,4,5-tetrahydrodipicolinate <=> 2,3,4,5-Tetrahydrodipicolinate. 2,3,4,5-Tetrahydrodipicolinate + NAD+ + H2O <=> (2S,4S)-4-Hydroxy-2,3,4,5-tetrahydrodipicolinate + NADH + H+ (R04198, EC 1.17.1.8). Catalysed by 4-hydroxy-tetrahydrodipicolinate reductase: Calla_0544. Alternatively: 2,3,4,5-Tetrahydrodipicolinate + NADP+ + H2O <=> (2S,4S)-4-Hydroxy-2,3,4,5-tetrahydrodipicolinate + NADPH + H+ (R04199, EC 1.17.1.8). Catalysed by 4-hydroxy-tetrahydrodipicolinate reductase: Calla_0544.
Step 5: 2,3,4,5-Tetrahydrodipicolinate <=> LL-2,6-Diaminoheptanedioate. LL-2,6-Diaminoheptanedioate + 2-Oxoglutarate <=> 2,3,4,5-Tetrahydrodipicolinate + L-Glutamate + H2O (R07613, EC 2.6.1.83). Catalysed by LL-diaminopimelate aminotransferase: Calla_1798.
Step 6: LL-2,6-Diaminoheptanedioate <=> meso-2,6-Diaminoheptanedioate (R02735, EC 5.1.1.7). Catalysed by diaminopimelate epimerase: Calla_1891.
Step 7: meso-2,6-Diaminoheptanedioate <=> L-Lysine. meso-2,6-Diaminoheptanedioate <=> L-Lysine + CO2 (R00451, EC 4.1.1.20). Catalysed by diaminopimelate decarboxylase: Calla_1324.

[PreQ1 biosynthesis, GTP => 7-Aminomethyl-7-deazaguanine (module M00988, complete in this genome)]
Step 1: GTP <=> Formamidopyrimidine nucleoside triphosphate. GTP + H2O <=> Formamidopyrimidine nucleoside triphosphate (R00428, EC 3.5.4.16). Catalysed by GTP cyclohydrolase IB: Calla_0230.
Step 2: Formamidopyrimidine nucleoside triphosphate <=> 2,5-Diaminopyrimidine nucleoside triphosphate. Formamidopyrimidine nucleoside triphosphate + H2O <=> 2,5-Diaminopyrimidine nucleoside triphosphate + Formate (R05046, EC 3.5.4.16). Catalysed by GTP cyclohydrolase IB: Calla_0230.
Step 3: 2,5-Diaminopyrimidine nucleoside triphosphate <=> 2,5-Diamino-6-(5'-triphosphoryl-3',4'-trihydroxy-2'-oxopentyl)-amino-4-oxopyrimidine (R05048, EC 3.5.4.16). Catalysed by GTP cyclohydrolase IB: Calla_0230.
Step 4: 2,5-Diamino-6-(5'-triphosphoryl-3',4'-trihydroxy-2'-oxopentyl)-amino-4-oxopyrimidine <=> 7,8-Dihydroneopterin 3'-triphosphate. 7,8-Dihydroneopterin 3'-triphosphate + H2O <=> 2,5-Diamino-6-(5'-triphosphoryl-3',4'-trihydroxy-2'-oxopentyl)-amino-4-oxopyrimidine (R04639, EC 3.5.4.16). Catalysed by GTP cyclohydrolase IB: Calla_0230.
Step 5: 7,8-Dihydroneopterin 3'-triphosphate <=> 6-Carboxy-5,6,7,8-tetrahydropterin. 7,8-Dihydroneopterin 3'-triphosphate + H2O <=> 6-Carboxy-5,6,7,8-tetrahydropterin + Acetaldehyde + Triphosphate (R09959, EC 4.1.2.50). Catalysed by 6-pyruvoyltetrahydropterin/6-carboxytetrahydropterin synthase: Calla_0229.
Step 6: 6-Carboxy-5,6,7,8-tetrahydropterin <=> 7-Carboxy-7-carbaguanine. 6-Carboxy-5,6,7,8-tetrahydropterin <=> 7-Carboxy-7-carbaguanine + Ammonia (R10002, EC 4.3.99.3). Catalysed by 7-carboxy-7-deazaguanine synthase: Calla_2159.
Step 7: 7-Carboxy-7-carbaguanine <=> 7-Cyano-7-carbaguanine. 2 ATP + Ammonia + 7-Carboxy-7-carbaguanine <=> 2 AMP + 2 Diphosphate + 7-Cyano-7-carbaguanine (R09978, EC 6.3.4.20). Catalysed by 7-cyano-7-deazaguanine synthase: Calla_2164.
Step 8: 7-Cyano-7-carbaguanine <=> 7-Aminomethyl-7-carbaguanine. 7-Aminomethyl-7-carbaguanine + 2 NADP+ <=> 7-Cyano-7-carbaguanine + 2 NADPH + 2 H+ (R07605, EC 1.7.1.13). Catalysed by 7-cyano-7-deazaguanine reductase: Calla_2378.

[UDP-MurNAc biosynthesis, Fru-6P => UDP-MurNAc (module M00995, complete in this genome)]
Step 1: D-Fructose 6-phosphate <=> D-Glucosamine 6-phosphate. L-Glutamine + D-Fructose 6-phosphate <=> L-Glutamate + D-Glucosamine 6-phosphate (R00768, EC 2.6.1.16). Catalysed by glutamine---fructose-6-phosphate transaminase (isomerizing): Calla_0097.
Step 2: D-Glucosamine 6-phosphate <=> alpha-D-Glucosamine 1-phosphate. alpha-D-Glucosamine 1-phosphate <=> D-Glucosamine 6-phosphate (R02060, EC 5.4.2.10). Catalysed by phosphoglucosamine mutase: Calla_0096.
Step 3: alpha-D-Glucosamine 1-phosphate <=> N-Acetyl-alpha-D-glucosamine 1-phosphate. Acetyl-CoA + alpha-D-Glucosamine 1-phosphate <=> CoA + N-Acetyl-alpha-D-glucosamine 1-phosphate (R05332, EC 2.3.1.157). Catalysed by bifunctional UDP-N-acetylglucosamine pyrophosphorylase / glucosamine-1-phosphate N-acetyltransferase: Calla_1763.
Step 4: N-Acetyl-alpha-D-glucosamine 1-phosphate <=> UDP-N-acetyl-alpha-D-glucosamine. UTP + N-Acetyl-alpha-D-glucosamine 1-phosphate <=> Diphosphate + UDP-N-acetyl-alpha-D-glucosamine (R00416, EC 2.7.7.23). Catalysed by bifunctional UDP-N-acetylglucosamine pyrophosphorylase / glucosamine-1-phosphate N-acetyltransferase: Calla_1763.
Step 5: UDP-N-acetyl-alpha-D-glucosamine <=> UDP-N-acetyl-3-(1-carboxyvinyl)-D-glucosamine. Phosphoenolpyruvate + UDP-N-acetyl-alpha-D-glucosamine <=> UDP-N-acetyl-3-(1-carboxyvinyl)-D-glucosamine + Orthophosphate (R00660, EC 2.5.1.7). Catalysed by UDP-N-acetylglucosamine 1-carboxyvinyltransferase: Calla_1336, Calla_1768, Calla_2140.
Step 6: UDP-N-acetyl-3-(1-carboxyvinyl)-D-glucosamine <=> UDP-N-acetylmuramate. UDP-N-acetylmuramate + NAD+ <=> UDP-N-acetyl-3-(1-carboxyvinyl)-D-glucosamine + NADH + H+ (R03191, EC 1.3.1.98). Catalysed by UDP-N-acetylmuramate dehydrogenase: Calla_2071. Alternatively: UDP-N-acetylmuramate + NADP+ <=> UDP-N-acetyl-3-(1-carboxyvinyl)-D-glucosamine + NADPH + H+ (R03192, EC 1.3.1.98). Catalysed by UDP-N-acetylmuramate dehydrogenase: Calla_2071.

[Tryptophan biosynthesis, chorismate => tryptophan (module M00023, complete in this genome)]
Step 1: Chorismate <=> Anthranilate. Chorismate + Ammonia <=> Anthranilate + Pyruvate + H2O (R00985, EC 4.1.3.27). Catalysed by anthranilate synthase component I: Calla_1109; anthranilate synthase component II: Calla_1108. Alternatively: Chorismate + L-Glutamine <=> Anthranilate + Pyruvate + L-Glutamate (R00986, EC 4.1.3.27). Catalysed by anthranilate synthase component I: Calla_1109; anthranilate synthase component II: Calla_1108.
Step 2: Anthranilate <=> N-(5-Phospho-D-ribosyl)anthranilate. N-(5-Phospho-D-ribosyl)anthranilate + Diphosphate <=> Anthranilate + 5-Phospho-alpha-D-ribose 1-diphosphate (R01073, EC 2.4.2.18). Catalysed by anthranilate phosphoribosyltransferase: Calla_1107.
Step 3: N-(5-Phospho-D-ribosyl)anthranilate <=> 1-(2-Carboxyphenylamino)-1-deoxy-D-ribulose 5-phosphate (R03509, EC 5.3.1.24). Catalysed by phosphoribosylanthranilate isomerase: Calla_1105.
Step 4: 1-(2-Carboxyphenylamino)-1-deoxy-D-ribulose 5-phosphate <=> Indoleglycerol phosphate. 1-(2-Carboxyphenylamino)-1-deoxy-D-ribulose 5-phosphate <=> Indoleglycerol phosphate + CO2 + H2O (R03508, EC 4.1.1.48). Catalysed by indole-3-glycerol phosphate synthase: Calla_1106.
Step 5: Indoleglycerol phosphate <=> L-Tryptophan. L-Serine + Indoleglycerol phosphate <=> L-Tryptophan + D-Glyceraldehyde 3-phosphate + H2O (R02722, EC 4.2.1.20). Catalysed by tryptophan synthase alpha chain: Calla_1103; tryptophan synthase beta chain: Calla_1104; tryptophan synthase beta chain: Calla_2360.

[Threonine biosynthesis, aspartate => homoserine => threonine (module M00018, complete in this genome)]
Step 1: L-Aspartate <=> 4-Phospho-L-aspartate. Reaction R00480 (Calla_1594), as in step 1 of module M00527.
Step 2: 4-Phospho-L-aspartate <=> L-Aspartate 4-semialdehyde. Reaction R02291 (Calla_0546), as in step 2 of module M00527.
Step 3: L-Aspartate 4-semialdehyde <=> L-Homoserine. L-Homoserine + NAD+ <=> L-Aspartate 4-semialdehyde + NADH + H+ (R01773, EC 1.1.1.3). Catalysed by homoserine dehydrogenase: Calla_1592. Alternatively: L-Homoserine + NADP+ <=> L-Aspartate 4-semialdehyde + NADPH + H+ (R01775, EC 1.1.1.3). Catalysed by homoserine dehydrogenase: Calla_1592.
Step 4: L-Homoserine <=> O-Phospho-L-homoserine. ATP + L-Homoserine <=> ADP + O-Phospho-L-homoserine (R01771, EC 2.7.1.39). Catalysed by homoserine kinase: Calla_1593.
Step 5: O-Phospho-L-homoserine <=> L-Threonine. O-Phospho-L-homoserine + H2O <=> L-Threonine + Orthophosphate (R01466, EC 4.2.3.1). Catalysed by threonine synthase: Calla_1743.

[Glucuronate degradation, glucuronate => pyruvate + glyceraldehyde-3P (module M00061, complete in this genome)]
Step 1: D-Glucuronate <=> D-Fructuronate (R01482, EC 5.3.1.12). Catalysed by glucuronate isomerase: Calla_0773.
Step 2: D-Fructuronate <=> D-Mannonate. D-Mannonate + NAD+ <=> D-Fructuronate + NADH + H+ (R02454, EC 1.1.1.57). Catalysed by fructuronate reductase: Calla_1258.
Step 3: D-Mannonate <=> 2-Dehydro-3-deoxy-D-gluconate. D-Mannonate <=> 2-Dehydro-3-deoxy-D-gluconate + H2O (R05606, EC 4.2.1.8). Catalysed by mannonate dehydratase: Calla_1257.
Step 4: 2-Dehydro-3-deoxy-D-gluconate <=> 2-Dehydro-3-deoxy-6-phospho-D-gluconate. ATP + 2-Dehydro-3-deoxy-D-gluconate <=> ADP + 2-Dehydro-3-deoxy-6-phospho-D-gluconate (R01541, EC 2.7.1.45). Catalysed by 2-dehydro-3-deoxygluconokinase: Calla_0046, Calla_0376.
Step 5: 2-Dehydro-3-deoxy-6-phospho-D-gluconate <=> Pyruvate + D-Glyceraldehyde 3-phosphate. 2-Dehydro-3-deoxy-6-phospho-D-gluconate <=> D-Glyceraldehyde 3-phosphate + Pyruvate (R05605, EC 4.1.2.14). Catalysed by 2-dehydro-3-deoxyphosphogluconate aldolase / (4S)-4-hydroxy-2-oxoglutarate aldolase: Calla_0045, Calla_0375.

[Citrate cycle, first carbon oxidation, oxaloacetate => 2-oxoglutarate (module M00010, complete in this genome)]
Step 1: Oxaloacetate + Acetyl-CoA <=> Citrate. Citrate + CoA <=> Acetyl-CoA + H2O + Oxaloacetate (R00351, EC 2.3.3.3). Catalysed by citrate (Re)-synthase: Calla_0210, Calla_1186, Calla_1202.
Step 2: Citrate <=> Isocitrate. Citrate <=> cis-Aconitate + H2O (R01325, EC 4.2.1.3). Catalysed by aconitate hydratase: Calla_1184. Then: Isocitrate <=> cis-Aconitate + H2O (R01900, EC 4.2.1.3). Catalysed by aconitate hydratase: Calla_1184. Alternatively: Citrate <=> Isocitrate (R01324, EC 4.2.1.3). Catalysed by aconitate hydratase: Calla_1184.
Step 3: Isocitrate <=> 2-Oxoglutarate. Isocitrate + NAD+ <=> 2-Oxoglutarate + CO2 + NADH + H+ (R00709, EC 1.1.1.41). Catalysed by isocitrate dehydrogenase (NAD+): Calla_1183.

[NAD biosynthesis, aspartate => quinolinate => NAD (module M00115, complete in this genome)]
Step 1: L-Aspartate <=> Iminoaspartate. L-Aspartate + Oxygen <=> Iminoaspartate + Hydrogen peroxide (R00481, EC 1.4.3.16). Catalysed by L-aspartate oxidase: Calla_0601.
Step 2: Iminoaspartate <=> Quinolinate. Quinolinate + 2 H2O + Orthophosphate <=> Iminoaspartate + Glycerone phosphate (R04292, EC 2.5.1.72). Catalysed by quinolinate synthase: Calla_0600.
Step 3: Quinolinate <=> Nicotinate D-ribonucleotide. Nicotinate D-ribonucleotide + Diphosphate + CO2 <=> Quinolinate + 5-Phospho-alpha-D-ribose 1-diphosphate (R03348, EC 2.4.2.19). Catalysed by nicotinate-nucleotide pyrophosphorylase (carboxylating): Calla_0602.
Step 4: Nicotinate D-ribonucleotide <=> Deamino-NAD+. ATP + Nicotinate D-ribonucleotide <=> Diphosphate + Deamino-NAD+ (R03005, EC 2.7.7.18). Catalysed by nicotinate-nucleotide adenylyltransferase: Calla_0639.
Step 5: Deamino-NAD+ <=> NAD+. ATP + Deamino-NAD+ + L-Glutamine + H2O <=> AMP + Diphosphate + NAD+ + L-Glutamate (R00257, EC 6.3.5.1). Catalysed by NAD+ synthase (glutamine-hydrolysing): Calla_2125.

[Pentose phosphate pathway, non-oxidative phase, fructose-6P => ribose-5P (module M00007, complete in this genome)]
Step 1: D-Fructose 6-phosphate + D-Glyceraldehyde 3-phosphate <=> D-Erythrose 4-phosphate + D-Xylulose 5-phosphate (R01067, EC 2.2.1.1). Catalysed by transketolase: Calla_0092, Calla_1849, Calla_1850.
Step 2: D-Erythrose 4-phosphate + D-Fructose 6-phosphate <=> Sedoheptulose 7-phosphate + D-Glyceraldehyde 3-phosphate. Sedoheptulose 7-phosphate + D-Glyceraldehyde 3-phosphate <=> D-Erythrose 4-phosphate + D-Fructose 6-phosphate (R08575, EC 2.2.1.2). Catalysed by transaldolase: Calla_0859.
Step 3: Sedoheptulose 7-phosphate + D-Glyceraldehyde 3-phosphate <=> D-Ribose 5-phosphate + D-Xylulose 5-phosphate (R01641, EC 2.2.1.1). Catalysed by transketolase: Calla_0092, Calla_1849, Calla_1850.
Step 4: D-Xylulose 5-phosphate <=> D-Ribulose 5-phosphate. D-Ribulose 5-phosphate <=> D-Xylulose 5-phosphate (R01529, EC 5.1.3.1). Catalysed by ribulose-phosphate 3-epimerase: Calla_0464.
Step 5: D-Ribulose 5-phosphate <=> D-Ribose 5-phosphate. D-Ribose 5-phosphate <=> D-Ribulose 5-phosphate (R01056, EC 5.3.1.6). Catalysed by ribose 5-phosphate isomerase B: Calla_1766.

[Coenzyme A biosynthesis, pantothenate => CoA (module M00120, complete in this genome)]
Step 1: Pantothenate <=> D-4'-Phosphopantothenate. ATP + Pantothenate <=> ADP + D-4'-Phosphopantothenate (R03018, EC 2.7.1.33). Catalysed by type III pantothenate kinase: Calla_1800.
Step 2: D-4'-Phosphopantothenate <=> (R)-4'-Phosphopantothenoyl-L-cysteine. CTP + D-4'-Phosphopantothenate + L-Cysteine <=> CMP + Diphosphate + (R)-4'-Phosphopantothenoyl-L-cysteine (R04231, EC 6.3.2.5). Catalysed by phosphopantothenoylcysteine decarboxylase / phosphopantothenate---cysteine ligase: Calla_0454.
Step 3: (R)-4'-Phosphopantothenoyl-L-cysteine <=> Pantetheine 4'-phosphate. (R)-4'-Phosphopantothenoyl-L-cysteine <=> Pantetheine 4'-phosphate + CO2 (R03269, EC 4.1.1.36). Catalysed by phosphopantothenoylcysteine decarboxylase / phosphopantothenate---cysteine ligase: Calla_0454.
Step 4: Pantetheine 4'-phosphate <=> Dephospho-CoA. ATP + Pantetheine 4'-phosphate <=> Diphosphate + Dephospho-CoA (R03035, EC 2.7.7.3). Catalysed by pantetheine-phosphate adenylyltransferase: Calla_0615.
Step 5: Dephospho-CoA <=> CoA. ATP + Dephospho-CoA <=> ADP + CoA (R00130, EC 2.7.1.24). Catalysed by dephospho-CoA kinase: Calla_0810.

[Polyamine biosynthesis, arginine => agmatine => putrescine => spermidine (module M00133, complete in this genome)]
Step 1: L-Arginine <=> Agmatine. L-Arginine <=> Agmatine + CO2 (R00566, EC 4.1.1.19). Catalysed by arginine decarboxylase: Calla_1839.
Step 2: Agmatine <=> Putrescine. Agmatine + H2O <=> Putrescine + Urea (R01157, EC 3.5.3.11). Catalysed by agmatinase: Calla_0703.
Step 3: New starting compound: S-Adenosyl-L-methionine <=> S-Adenosylmethioninamine. S-Adenosyl-L-methionine + H+ <=> S-Adenosylmethioninamine + CO2 (R00178, EC 4.1.1.50). Catalysed by S-adenosylmethionine decarboxylase: Calla_1903.
Step 4: S-Adenosylmethioninamine + Putrescine <=> Spermidine. S-Adenosylmethioninamine + Putrescine <=> 5'-Methylthioadenosine + Spermidine (R01920, EC 2.5.1.16). Catalysed by spermidine synthase: Calla_0702.

[C1-unit interconversion, prokaryotes (module M00140, complete in this genome)]
Step 1: Tetrahydrofolate <=> 5,10-Methylenetetrahydrofolate. 5,10-Methylenetetrahydrofolate + Glycine + H2O <=> Tetrahydrofolate + L-Serine (R00945, EC 2.1.2.1). Catalysed by glycine hydroxymethyltransferase: Calla_0477.
Step 2: 5,10-Methylenetetrahydrofolate <=> 5,10-Methenyltetrahydrofolate. 5,10-Methylenetetrahydrofolate + NADP+ <=> 5,10-Methenyltetrahydrofolate + NADPH (R01220, EC 1.5.1.5). Catalysed by methylenetetrahydrofolate dehydrogenase (NADP+) / methenyltetrahydrofolate cyclohydrolase: Calla_1362.
Step 3: 5,10-Methenyltetrahydrofolate <=> 10-Formyltetrahydrofolate. 5,10-Methenyltetrahydrofolate + H2O <=> 10-Formyltetrahydrofolate + H+ (R01655, EC 3.5.4.9). Catalysed by methylenetetrahydrofolate dehydrogenase (NADP+) / methenyltetrahydrofolate cyclohydrolase: Calla_1362.
Step 4: 10-Formyltetrahydrofolate <=> Tetrahydrofolate. Tetrahydrofolate + Formate + ATP <=> ADP + Orthophosphate + 10-Formyltetrahydrofolate (R00943, EC 6.3.4.3). Catalysed by formate--tetrahydrofolate ligase: Calla_1989.

[Leucine biosynthesis, 2-oxoisovalerate => 2-oxoisocaproate (module M00432, complete in this genome)]
Step 1: 3-Methyl-2-oxobutanoic acid + Acetyl-CoA <=> alpha-Isopropylmalate. alpha-Isopropylmalate + CoA <=> Acetyl-CoA + 3-Methyl-2-oxobutanoic acid + H2O (R01213, EC 2.3.3.13). Catalysed by 2-isopropylmalate synthase: Calla_1214, Calla_1216.
Step 2: alpha-Isopropylmalate => (2R,3S)-3-Isopropylmalate. alpha-Isopropylmalate <=> 2-Isopropylmaleate + H2O (R03968, EC 4.2.1.33). Catalysed by 3-isopropylmalate/(R)-2-methylmalate dehydratase large subunit: Calla_1872; 3-isopropylmalate/(R)-2-methylmalate dehydratase small subunit: Calla_1871. Then: (2R,3S)-3-Isopropylmalate <=> 2-Isopropylmaleate + H2O (R04001, EC 4.2.1.33). Catalysed by 3-isopropylmalate/(R)-2-methylmalate dehydratase large subunit: Calla_1872; 3-isopropylmalate/(R)-2-methylmalate dehydratase small subunit: Calla_1871.
Step 3: (2R,3S)-3-Isopropylmalate <=> 4-Methyl-2-oxopentanoate. (2R,3S)-3-Isopropylmalate + NAD+ <=> (2S)-2-Isopropyl-3-oxosuccinate + NADH + H+ (R04426, EC 1.1.1.85). Catalysed by 3-isopropylmalate dehydrogenase: Calla_1870. Then: 4-Methyl-2-oxopentanoate + CO2 <=> (2S)-2-Isopropyl-3-oxosuccinate (R01652). Non-enzymatic.

[Glycogen biosynthesis, glucose-1P => glycogen/starch (module M00854, complete in this genome)]
Step 1: D-Glucose 1-phosphate <=> UDP-glucose. UTP + D-Glucose 1-phosphate <=> Diphosphate + UDP-glucose (R00289, EC 2.7.7.9). Catalysed by UTP--glucose-1-phosphate uridylyltransferase: Calla_0563.
Step 2: UDP-glucose <=> Amylose. Reaction R00292. No gene is listed for this step.
Step 3: From the substrate of step 1: D-Glucose 1-phosphate <=> ADP-glucose. ATP + D-Glucose 1-phosphate <=> Diphosphate + ADP-glucose (R00948, EC 2.7.7.27). Catalysed by glucose-1-phosphate adenylyltransferase: Calla_0322, Calla_0323.
Step 4: ADP-glucose <=> Amylose. ADP-glucose + Amylose <=> ADP + Amylose (R02421, EC 2.4.1.21). Catalysed by starch synthase: Calla_0321.
Step 5: Amylose <=> Starch (R02110, EC 2.4.1.18). Catalysed by 1,4-alpha-glucan branching enzyme: Calla_0324.

[UDP-L-FucNAc biosynthesis, UDP-GlcNAc => UDP-L-FucNAc (module M00923, complete in this genome)]
Step 1: UDP-N-acetyl-alpha-D-glucosamine <=> UDP-2-acetamido-2,6-dideoxy-beta-L-arabino-hexos-4-ulose. UDP-N-acetyl-alpha-D-glucosamine <=> UDP-2-acetamido-2,6-dideoxy-beta-L-arabino-hexos-4-ulose + H2O (R09697, EC 4.2.1.115). Catalysed by UDP-N-acetylglucosamine 4,6-dehydratase: Calla_0172.
Step 2: UDP-2-acetamido-2,6-dideoxy-beta-L-arabino-hexos-4-ulose <=> UDP-2-acetamido-2,6-dideoxy-beta-L-lyxo-4-hexulose (R12553, EC 1.1.1.367). Catalysed by UDP-2-acetamido-2,6-beta-L-arabino-hexul-4-ose reductase: Calla_0173.
Step 3: UDP-2-acetamido-2,6-dideoxy-beta-L-lyxo-4-hexulose <=> UDP-2-acetamido-2,6-dideoxy-beta-L-talose. UDP-2-acetamido-2,6-dideoxy-beta-L-lyxo-4-hexulose + NADPH + H+ <=> UDP-2-acetamido-2,6-dideoxy-beta-L-talose + NADP+ (R12552, EC 1.1.1.367). Catalysed by UDP-2-acetamido-2,6-beta-L-arabino-hexul-4-ose reductase: Calla_0173.
Step 4: UDP-2-acetamido-2,6-dideoxy-beta-L-talose <=> UDP-N-acetyl-beta-L-fucosamine (R10676, EC 5.1.3.28). Catalysed by UDP-N-acetyl-L-fucosamine synthase: Calla_0174.

[Proline biosynthesis, glutamate => proline (module M00015, complete in this genome)]
Step 1: L-Glutamate <=> L-Glutamyl 5-phosphate. ATP + L-Glutamate <=> ADP + L-Glutamyl 5-phosphate (R00239, EC 2.7.2.11). Catalysed by glutamate 5-kinase: Calla_1054.
Step 2: L-Glutamyl 5-phosphate <=> L-Glutamate 5-semialdehyde. L-Glutamate 5-semialdehyde + Orthophosphate + NADP+ <=> L-Glutamyl 5-phosphate + NADPH + H+ (R03313, EC 1.2.1.41). Catalysed by glutamate-5-semialdehyde dehydrogenase: Calla_1053.
Step 3: L-Glutamate 5-semialdehyde <=> (S)-1-Pyrroline-5-carboxylate. L-Glutamate 5-semialdehyde <=> (S)-1-Pyrroline-5-carboxylate + H2O (R03314). Non-enzymatic.
Step 4: (S)-1-Pyrroline-5-carboxylate <=> L-Proline. L-Proline + NADP+ <=> (S)-1-Pyrroline-5-carboxylate + NADPH + H+ (R01251, EC 1.5.1.2). Catalysed by pyrroline-5-carboxylate reductase: Calla_0727.

[Arginine biosynthesis, ornithine => arginine (module M00844, complete in this genome)]
Step 1: Carbamoyl phosphate + L-Ornithine <=> L-Citrulline. Carbamoyl phosphate + L-Ornithine <=> Orthophosphate + L-Citrulline (R01398, EC 2.1.3.3). Catalysed by ornithine carbamoyltransferase: Calla_0960.
Step 2: L-Citrulline + L-Aspartate <=> N-(L-Arginino)succinate. ATP + L-Citrulline + L-Aspartate <=> AMP + Diphosphate + N-(L-Arginino)succinate (R01954, EC 6.3.4.5). Catalysed by argininosuccinate synthase: Calla_0638.
Step 3: N-(L-Arginino)succinate <=> L-Arginine + Fumarate. N-(L-Arginino)succinate <=> Fumarate + L-Arginine (R01086, EC 4.3.2.1). Catalysed by argininosuccinate lyase: Calla_0637.

[GDP-Man biosynthesis, Fru-6P => GDP-Man (module M01000, complete in this genome)]
Step 1: D-Fructose 6-phosphate <=> D-Mannose 6-phosphate. D-Mannose 6-phosphate <=> D-Fructose 6-phosphate (R00772, EC 5.3.1.8). Catalysed by glucose/mannose-6-phosphate isomerase: Calla_1780.
Step 2: D-Mannose 6-phosphate <=> D-Mannose 1-phosphate (R01818, EC 5.4.2.8). Catalysed by mannose-1-phosphate guanylyltransferase / phosphomannomutase: Calla_2119.
Step 3: D-Mannose 1-phosphate <=> GDP-mannose. GTP + D-Mannose 1-phosphate <=> Diphosphate + GDP-mannose (R00885, EC 2.7.7.13). Catalysed by mannose-1-phosphate guanylyltransferase: Calla_0841, Calla_2018; mannose-1-phosphate guanylyltransferase / phosphomannomutase: Calla_2119.

[Cysteine biosynthesis, serine => cysteine (module M00021, complete in this genome)]
Step 1: L-Serine <=> O-Acetyl-L-serine. L-Serine + Acetyl-CoA <=> O-Acetyl-L-serine + CoA (R00586, EC 2.3.1.30). Catalysed by serine O-acetyltransferase: Calla_0196.
Step 2: O-Acetyl-L-serine + Hydrogen sulfide <=> L-Cysteine. O-Acetyl-L-serine + Hydrogen sulfide <=> L-Cysteine + Acetate (R00897, EC 2.5.1.47). Catalysed by cysteine synthase: Calla_1023.

[UDP-Gal biosynthesis, Gal => UDP-Gal (module M00554, complete in this genome)]
Step 1: alpha-D-Galactose <=> alpha-D-Galactose 1-phosphate. ATP + alpha-D-Galactose <=> ADP + alpha-D-Galactose 1-phosphate (R01092, EC 2.7.1.6). Catalysed by galactokinase: Calla_1392.
Step 2: alpha-D-Galactose 1-phosphate <=> UDP-alpha-D-galactose. UDP-glucose + alpha-D-Galactose 1-phosphate <=> D-Glucose 1-phosphate + UDP-alpha-D-galactose (R00955, EC 2.7.7.12). Catalysed by UDPglucose--hexose-1-phosphate uridylyltransferase: Calla_1393.

[Phosphate acetyltransferase-acetate kinase pathway, acetyl-CoA => acetate (module M00579, complete in this genome)]
Step 1: Acetyl-CoA <=> Acetyl phosphate. Acetyl-CoA + Orthophosphate <=> CoA + Acetyl phosphate (R00230, EC 2.3.1.8). Catalysed by phosphate acetyltransferase: Calla_0868.
Step 2: Acetyl phosphate <=> Acetate. ATP + Acetate <=> ADP + Acetyl phosphate (R00315, EC 2.7.2.1). Catalysed by acetate kinase: Calla_0867.

[Tetrahydrofolate biosynthesis, GTP => THF (module M00126, partly present)]
Step 1: GTP <=> Formamidopyrimidine nucleoside triphosphate. Reaction R00428 (Calla_0230), as in step 1 of module M00988.
Step 2: Formamidopyrimidine nucleoside triphosphate <=> 2,5-Diaminopyrimidine nucleoside triphosphate. Reaction R05046 (Calla_0230), as in step 2 of module M00988.
Step 3: 2,5-Diaminopyrimidine nucleoside triphosphate <=> 2,5-Diamino-6-(5'-triphosphoryl-3',4'-trihydroxy-2'-oxopentyl)-amino-4-oxopyrimidine. Reaction R05048 (Calla_0230), as in step 3 of module M00988.
Step 4: 2,5-Diamino-6-(5'-triphosphoryl-3',4'-trihydroxy-2'-oxopentyl)-amino-4-oxopyrimidine <=> 7,8-Dihydroneopterin 3'-triphosphate. Reaction R04639 (Calla_0230), as in step 4 of module M00988.
Step 5: 7,8-Dihydroneopterin 3'-triphosphate <=> Dihydroneopterin phosphate. Reaction R04638. No gene is listed for this step.
Step 6: Dihydroneopterin phosphate <=> 7,8-Dihydroneopterin. Reaction R04621. No gene is listed for this step.
  Alternative to steps 5-6: 7,8-Dihydroneopterin 3'-triphosphate <=> 7,8-Dihydroneopterin. 7,8-Dihydroneopterin 3'-triphosphate + 3 H2O <=> 7,8-Dihydroneopterin + 3 Orthophosphate (R04620, EC 3.1.3.1). Catalysed by alkaline phosphatase: Calla_2479.
Step 7: 7,8-Dihydroneopterin <=> 6-(Hydroxymethyl)-7,8-dihydropterin. Reaction R03504. No gene is listed for this step.
Step 8: 6-(Hydroxymethyl)-7,8-dihydropterin <=> 6-Hydroxymethyl-7,8-dihydropterin diphosphate. ATP + 6-(Hydroxymethyl)-7,8-dihydropterin <=> AMP + 6-Hydroxymethyl-7,8-dihydropterin diphosphate (R03503, EC 2.7.6.3). Catalysed by 2-amino-4-hydroxy-6-hydroxymethyldihydropteridine diphosphokinase: Calla_2135.
Step 9: From the product of step 7: 6-(Hydroxymethyl)-7,8-dihydropterin <=> Dihydropteroate. 6-(Hydroxymethyl)-7,8-dihydropterin + 4-Aminobenzoate <=> Dihydropteroate + H2O (R03066, EC 2.5.1.15). Catalysed by dihydropteroate synthase: Calla_2137.
Step 10: From the product of step 8: 6-Hydroxymethyl-7,8-dihydropterin diphosphate <=> Dihydropteroate. 6-Hydroxymethyl-7,8-dihydropterin diphosphate + 4-Aminobenzoate <=> Diphosphate + Dihydropteroate (R03067, EC 2.5.1.15). Catalysed by dihydropteroate synthase: Calla_2137.
Step 11: Dihydropteroate <=> Dihydrofolate. ATP + Dihydropteroate + L-Glutamate <=> ADP + Orthophosphate + Dihydrofolate (R02237, EC 6.3.2.12, 6.3.2.17). Catalysed by dihydrofolate synthase / folylpolyglutamate synthase: Calla_0864.
Step 12: Dihydrofolate <=> Tetrahydrofolate. Reaction R00936 or R00939. No gene is listed for this step.

[Histidine biosynthesis, PRPP => histidine (module M00026, partly present)]
Step 1: 5-Phospho-alpha-D-ribose 1-diphosphate <=> 1-(5-Phospho-D-ribosyl)-ATP. 1-(5-Phospho-D-ribosyl)-ATP + Diphosphate <=> ATP + 5-Phospho-alpha-D-ribose 1-diphosphate (R01071, EC 2.4.2.17). Catalysed by ATP phosphoribosyltransferase: Calla_0849; ATP phosphoribosyltransferase regulatory subunit: Calla_0850.
Step 2: 1-(5-Phospho-D-ribosyl)-ATP <=> Phosphoribosyl-AMP. 1-(5-Phospho-D-ribosyl)-ATP + H2O <=> Phosphoribosyl-AMP + Diphosphate (R04035, EC 3.6.1.31). Catalysed by phosphoribosyl-AMP cyclohydrolase / phosphoribosyl-ATP pyrophosphohydrolase: Calla_0842.
Step 3: Phosphoribosyl-AMP <=> 5-(5-Phospho-D-ribosylaminoformimino)-1-(5-phosphoribosyl)-imidazole-4-carboxamide. Phosphoribosyl-AMP + H2O <=> 5-(5-Phospho-D-ribosylaminoformimino)-1-(5-phosphoribosyl)-imidazole-4-carboxamide (R04037, EC 3.5.4.19). Catalysed by phosphoribosyl-AMP cyclohydrolase / phosphoribosyl-ATP pyrophosphohydrolase: Calla_0842.
Step 4: 5-(5-Phospho-D-ribosylaminoformimino)-1-(5-phosphoribosyl)-imidazole-4-carboxamide <=> N-(5'-Phospho-D-1'-ribulosylformimino)-5-amino-1-(5''-phospho-D-ribosyl)-4-imidazolecarboxamide (R04640, EC 5.3.1.16). Catalysed by phosphoribosylformimino-5-aminoimidazole carboxamide ribotide isomerase: Calla_0844.
